Pentose and glucuronate interconversions in an organism or community that the file does not name
Subsystem of panLactobacillus_crispatus (korem-lab/pymgpipe), a genome-scale metabolic model of an organism or community that the file does not name. It holds 12 reactions.

1. D-Arabinonate hydro-lyase
   D-Arabinonate ⇌ 2-Dehydro-3-deoxy-D-xylonate + H2O  (cytosol)

2. L-arabinitol:NADP oxidoreductase
   L-arabinitol + NADP+ ⇌ L-arabinose + H+ + NADPH  (cytosol)

3. L-arabinose isomerase, EC 5.3.1.4, 5.3.1.5
   L-arabinose ⇌ L-Ribulose  (cytosol)

4. 2-dehydro-3-deoxygluconokinase, EC 2.7.1.178, 2.7.1.45
   2-Dehydro-3-deoxy-D-gluconate + ATP → 2-Dehydro-3-deoxy-D-gluconate 6-phosphate + ADP + H+  (cytosol)

5. GDP-L-galactose phosphorylase
   phosphate + GDP-L-galactose ⇌ (2R,3R,4S,5R,6R)-3,4,5-trihydroxy-6-(hydroxymethyl)oxan-2-yl phosphate + GDP + H+  (cytosol)

6. D-Galactono-1,4-lactone hydroxyacylhydrolase
   gamma-D-Galactonolactone + H2O ⇌ D-Galactonate + H+  (cytosol)

7. ATP:D-galacturonate 1-phosphotransferase
   ATP + D-Galacturonate ⇌ ADP + D-Galacturonate 1-phosphate  (cytosol)

8. L-ribulose-5-phosphate 3-epimerase
   L-Ribulose 5-phosphate ⇌ L-Xylulose 5-phosphate  (cytosol)

9. L-ribulose-phosphate 4-epimerase, EC 5.1.3.4
   L-Ribulose 5-phosphate ⇌ D-xylulose 5-phosphate(2-)  (cytosol)

10. Rhamnulose-1-phosphate aldolase (xylulose-1-phosphate)
   L-Xylulose 1-phosphate → Dihydroxyacetone phosphate + glycolaldehyde  (cytosol)

11. UDP galactose:undecaprenyl-phosphate galactose phosphotransferase
   Undecaprenyl phosphate + UDP-D-galactose(2-) ⇌ alpha-D-Galactosyl-diphosphoundecaprenol + UMP  (cytosol)

12. xylose isomerase, EC 5.3.1.5
   aldehydo-D-xylose ⇌ D-xylulose  (cytosol)